Pyrimidine metabolism in Lactobacillus iners DSM 13335
Subsystem of Lactobacillus iners DSM 13335 (Tjmoutinho/Lactobacillus), a genome-scale metabolic model of Lactobacillus iners DSM 13335. It holds 38 reactions and 32 genes.
The model file names no subsystems; reactions are grouped by the subsystem or pathway that their identifiers have in BiGG, VMH, KEGG or MetaCyc, so a group may be only a fragment of its pathway.

- ATP + CMP + H+ <=> ADP + CDP in the cytosol. ATP:CMP phosphotransferase (EC 2.7.4.14, 2.7.4.25), encoded by 525328_._13_._peg_._258.
- CDP + trdrd => H2O + dCDP + trdox in the cytosol. 2'-Deoxycytidine diphosphate:oxidized-thioredoxin 2'-oxidoreductase (EC 1.17.4.1), encoded by 525328_._13_._peg_._363 and 525328_._13_._peg_._364 and 525328_._13_._peg_._365.
- ATP + H+ + dCMP <=> ADP + dCDP in the cytosol. ATP:dCMP phosphotransferase (EC 2.7.4.14, 2.7.4.25), encoded by 525328_._13_._peg_._258.
- NADPH + H+ + trdox <=> NADP + trdrd in the cytosol. NADPH:oxidized-thioredoxin oxidoreductase (EC 1.6.4.5, 1.8.1.9), encoded by 525328_._13_._peg_._1231 or 525328_._13_._peg_._536.
- CTP + trdrd => H2O + dCTP + trdox in the cytosol. 2'-Deoxyuridine 5'-triphosphate:oxydized-thioredoxin 2'-oxidoreductase (EC 1.17.4.2), encoded by 525328_._13_._peg_._733.
- UTP + trdrd => H2O + dUTP + trdox in the cytosol. 2'-Deoxyuridine 5'-triphosphate:oxydized-thioredoxin 2'-oxidoreductase (EC 1.17.4.2), encoded by 525328_._13_._peg_._733.
- H2O + dUTP => PPi + 2 H+ + dUMP in the cytosol. dUTP nucleotidohydrolase (EC 3.6.1.19, 3.6.1.23), encoded by 525328_._13_._peg_._659 or 525328_._13_._peg_._560.
- ATP + Deoxyuridine <=> ADP + H+ + dUMP in the cytosol. ATP:deoxyuridine 5'-phosphotransferase (EC 2.7.1.21), encoded by 525328_._13_._peg_._18.
- ATP + H+ + dUMP <=> ADP + dUDP in the cytosol. ATP:dUMP phosphotransferase (EC 2.7.4.4, 2.7.4.9), encoded by 525328_._13_._peg_._64.
- 5-10-Methylenetetrahydrofolate + dUMP => dTMP + Dihydrofolate in the cytosol. 5,10-Methylenetetrahydrofolate:dUMP C-methyltransferase (EC 2.1.1.45), encoded by 525328_._13_._peg_._310.
- ATP + Thymidine <=> ADP + H+ + dTMP in the cytosol. ATP:thymidine 5'-phosphotransferase (EC 2.7.1.21), encoded by 525328_._13_._peg_._18.
- ATP + H+ + dTMP <=> ADP + dTDP in the cytosol. ATP:dTMP phosphotransferase (EC 2.7.4.12, 2.7.4.13, 2.7.4.9), encoded by 525328_._13_._peg_._1183.
- UDP + trdrd => H2O + dUDP + trdox in the cytosol. 2'-Deoxyuridine 5'-diphosphate:oxidized-thioredoxin 2'-oxidoreductase (EC 1.17.4.1), encoded by 525328_._13_._peg_._363 and 525328_._13_._peg_._364 and 525328_._13_._peg_._365.
- H2O + H+ + dCMP => NH3 + dUMP in the cytosol. dCMP aminohydrolase (EC 3.5.4.12), encoded by 525328_._13_._peg_._716.
- PRPP + Orotate => PPi + H+ + Orotidylic acid in the cytosol. Orotidine-5'-phosphate:diphosphate phospho-alpha-D-ribosyl-transferase (EC 2.4.2.10), encoded by 525328_._13_._peg_._337.
- H+ + Orotidylic acid => CO2 + UMP in the cytosol. orotidine-5'-phosphate carboxy-lyase (UMP-forming) (EC 4.1.1.23), encoded by 525328_._13_._peg_._338.
- GTP + Uridine <=> GDP + H+ + UMP in the cytosol. GTP:uridine 5'-phosphotransferase (EC 2.7.1.48), encoded by 525328_._13_._peg_._74.
- ATP + H+ + UMP <=> ADP + UDP in the cytosol. ATP:UMP phosphotransferase (EC 2.7.4.14, 2.7.4.22, 2.7.4.4), encoded by 525328_._13_._peg_._683 or 525328_._13_._peg_._64.
- ATP + Uridine <=> ADP + H+ + UMP in the cytosol. ATP:uridine 5'-phosphotransferase (EC 2.7.1.48), encoded by 525328_._13_._peg_._74.
- ITP + Uridine <=> H+ + IDP + UMP in the cytosol. ITP:uridine 5'-phosphotransferase (EC 2.7.1.48), encoded by 525328_._13_._peg_._74.
- ITP + Cytidine <=> CMP + H+ + IDP in the cytosol. ITP:cytidine 5'-phosphotransferase (EC 2.7.1.48), encoded by 525328_._13_._peg_._258.
- H2O + S-Dihydroorotate <=> H+ + N-Carbamoyl-L-aspartate in the cytosol. (S)-Dihydroorotate amidohydrolase (EC 3.5.2.3), encoded by 525328_._13_._peg_._343.
- GTP + Cytidine <=> GDP + CMP + H+ in the cytosol. GTP:cytidine 5'-phosphotransferase (EC 2.7.1.-, 2.7.1.48), encoded by 525328_._13_._peg_._74.
- H2O + ATP + L-Glutamine + UTP => ADP + Phosphate + L-Glutamate + CTP + 2 H+ in the cytosol. UTP:L-glutamine amido-ligase (ADP-forming) (EC 6.3.4.2), encoded by 525328_._13_._peg_._866.
- ATP + NH3 + UTP <=> ADP + Phosphate + CTP + 2 H+ in the cytosol. UTP:ammonia ligase(ADP-forming) (EC 6.3.4.2), encoded by 525328_._13_._peg_._866.
- H2O + H+ + 5-Methylcytosine => NH3 + Thymine in the cytosol. 5-Methylcytosine aminohydrolase (EC 3.5.4.1), encoded by 525328_._13_._peg_._1119.
- H2O + 2 ATP + L-Glutamine + H2CO3 => 2 ADP + Phosphate + L-Glutamate + 2 H+ + Carbamoylphosphate in the cytosol. hydrogen-carbonate:L-glutamine amido-ligase (ADP-forming, carbamate-phosphorylating) (EC 6.3.5.5), encoded by (525328_._13_._peg_._229 or 525328_._13_._peg_._344) and (525328_._13_._peg_._230 or 525328_._13_._peg_._345).
- L-Aspartate + Carbamoylphosphate => Phosphate + H+ + N-Carbamoyl-L-aspartate in the cytosol. Carbamoyl-phosphate:L-aspartate carbamoyltransferase (EC 2.1.3.2), encoded by 525328_._13_._peg_._342.
- ATP + Cytidine <=> ADP + CMP + H+ in the cytosol. ATP:cytidine 5'-phosphotransferase (EC 2.7.1.-, 2.7.1.213, 2.7.1.48), encoded by 525328_._13_._peg_._74.
- UTP + Cytidine <=> UDP + CMP + H+ in the cytosol. UTP:cytidine 5'-phosphotransferase (EC 2.7.1.48), encoded by 525328_._13_._peg_._74.
- H2O + H+ + Deoxycytidine => NH3 + Deoxyuridine in the cytosol. Deoxycytidine aminohydrolase (EC 3.5.4.14, 3.5.4.5), encoded by 525328_._13_._peg_._977.
- Phosphate + Deoxyuridine <=> Uracil + deoxyribose-1-phosphate in the cytosol. deoxyuridine:orthophosphate 2-deoxy-D-ribosyltransferase (EC 2.4.2.1, 2.4.2.23, 2.4.2.3), encoded by 525328_._13_._peg_._764.
- Uracil + ribose-5-phosphate => H2O + Pseudouridine 5'-phosphate in the cytosol. uracil hydro-lyase (adding D-ribose 5-phosphate;pseudouridine-5'-phosphate-forming) (EC 3.2.-.-, 4.2.1.70), encoded by 525328_._13_._peg_._228 and 525328_._13_._peg_._261.
- Uracil + PRPP => PPi + H+ + UMP in the cytosol. UMP:diphosphate phospho-alpha-D-ribosyltransferase (EC 2.4.2.9), encoded by 525328_._13_._peg_._22 and 525328_._13_._peg_._341.
- Phosphate + Uridine <=> Uracil + Ribose 1-phosphate in the cytosol. Uridine:phosphate alpha-D-ribosyltransferase (EC 2.4.2.2, 2.4.2.3), encoded by 525328_._13_._peg_._764.
- Phosphate + Cytidine <=> Cytosine + Ribose 1-phosphate in the cytosol. Cytidine:orthophosphate alpha-D-ribosyltransferase (EC 2.4.2.2), encoded by 525328_._13_._peg_._764.
- H2O + H+ + Cytosine => NH3 + Uracil in the cytosol. Cytosine aminohydrolase (EC 3.5.4.1), encoded by 525328_._13_._peg_._1119.
- H2O + H+ + Cytidine => NH3 + Uridine in the cytosol. Cytidine aminohydrolase (EC 3.5.4.5), encoded by 525328_._13_._peg_._977.